Butanoate metabolism in Escherichia coli CB7326
Subsystem of AGORA2 Escherichia coli CB7326, a genome-scale metabolic model of Escherichia coli CB7326, version 2.01. It holds 8 reactions and 7 genes.

- (S)-3-hydroxybutanoyl-CoA(4-) <=> (R)-3-hydroxybutanoyl-CoA(4-) in the cytosol. (S)-3-Hydroxybutanoyl-coa[c] 3-epimerase (EC 5.1.2.3), encoded by (ECCB7326_RS16570 or ECCB7326_RS24700) or (ECCB7326_RS24700 or ECCB7326_RS16570). MetaNetX MNXR6494.
- Acetoacetyl-CoA + Acetate <=> Acetoacetate + Acetyl-CoA in the cytosol. Acetyl-CoA:acetoacetyl-CoA transferase, reversible (EC 2.8.3.8), encoded by ECCB7326_RS11940 and ECCB7326_RS11940. MetaNetX MNXR340.
- Acetate + Butanoyl-CoA <=> Acetyl-CoA + Butyrate in the cytosol. Acetyl-CoA:butyrate-CoA transferase, reversible (EC 2.8.3.8), encoded by ECCB7326_RS11940 and ECCB7326_RS11940. MetaNetX MNXR980.
- FAD + glutaryl-CoA(5-) + H+ => crotonoyl-CoA(4-) + CO2 + FADH2 in the cytosol. glutaryl-CoA dehydrogenase (EC 1.3.8.6), no gene assigned. MetaNetX MNXR83034.
- crotonoyl-CoA(4-) + H+ + NADH <=> Butanoyl-CoA + NAD+ in the cytosol. acyl-CoA dehydrogenase (butanoyl-CoA) (EC 1.3.8.1), encoded by ECCB7326_RS01220. MetaNetX MNXR410.
- D-Malate + NAD+ => CO2 + NADH + Pyruvate in the cytosol. malate decarboxylating oxidoreductase (decarboxylating) (EC 1.1.1.83), encoded by ECCB7326_RS12510 and ECCB7326_RS12510. MetaNetX MNXR3382.
- H2O + NAD+ + Succinic semialdehyde <=> 2 H+ + NADH + Succinate in the cytosol. succinate-semialdehyde dehydrogenase (NAD), reversible (EC 1.2.1.16, 1.2.1.24), encoded by ECCB7326_RS10865. MetaNetX MNXR4909.
- H2O + NADP+ + Succinic semialdehyde <=> 2 H+ + NADPH + Succinate in the cytosol. succinate-semialdehyde dehydrogenase (NADP), reversible (EC 1.2.1.16), encoded by ECCB7326_RS18110. MetaNetX MNXR4910.

Genes: ECCB7326_RS16570, ECCB7326_RS24700, ECCB7326_RS11940, ECCB7326_RS01220, ECCB7326_RS12510, ECCB7326_RS10865, ECCB7326_RS18110